One subsystem of EMBL GEMs Streptococcus massiliensis DSM 18628, a genome-scale metabolic model of Streptococcus massiliensis DSM 18628: 22 reactions and 22 genes.
The model file names no subsystems; reactions are grouped by the subsystem or pathway that their identifiers have in BiGG, VMH, KEGG or MetaCyc, so a group may be only a fragment of its pathway.

reaction | equation | compartment | EC | gene rule | PMID
Phosphoribosylaminoimidazole carboxylase | 5-amino-1-(5-phospho-D-ribosyl)imidazole + ATP + Bicarbonate => 5-phosphoribosyl-5-carboxyaminoimidazole + ADP + H+ + Phosphate | cytosol | 6.3.4.18 | WP_018371573.1 | -
Phosphoribosylaminoimidazole carboxylase (mutase rxn) | 5-amino-1-(5-phospho-D-ribosyl)imidazole-4-carboxylate <=> 5-phosphoribosyl-5-carboxyaminoimidazole | cytosol | 5.4.99.18 | WP_018371572.1 | -
Aspartate carbamoyltransferase | L-Aspartate + Carbamoyl phosphate => N-Carbamoyl-L-aspartate + H+ + Phosphate | cytosol | 2.1.3.2 | WP_018371178.1 | -
Dihydroorotase | (S)-Dihydroorotate + H2O <=> N-Carbamoyl-L-aspartate + H+ | cytosol | 3.5.2.3 | WP_019231845.1 | -
CTP synthase (glutamine) | ATP + L-Glutamine + H2O + UTP => ADP + CTP + L-Glutamate + 2 H+ + Phosphate | cytosol | 6.3.4.2 | WP_018371961.1 | -
Dihydoorotic acid dehydrogenase  irreversible | (S)-Dihydroorotate + O2 => Hydrogen peroxide + Orotate | cytosol | 1.3.99.11 | WP_018370717.1 or (WP_018372420.1 and WP_018372421.1) | -
Orotate phosphoribosyltransferase | Orotidine 5'-phosphate + Diphosphate <=> Orotate + 5-Phospho-alpha-D-ribose 1-diphosphate | cytosol | 2.4.2.10 | WP_018372416.1 | -
Glutamine phosphoribosyldiphosphate amidotransferase | L-Glutamine + H2O + 5-Phospho-alpha-D-ribose 1-diphosphate => L-Glutamate + Diphosphate + 5-Phospho-beta-D-ribosylamine | cytosol | 2.4.2.14 | WP_018371329.1 | -
Phosphoribosylglycinamide synthase | ATP + Glycine + 5-Phospho-beta-D-ribosylamine <=> ADP + N1-(5-Phospho-D-ribosyl)glycinamide + H+ + Phosphate | cytosol | 6.3.4.13 | WP_018371571.1 | -
Phosphoribosylglycinamide formyltransferase | 10-Formyltetrahydrofolate + N1-(5-Phospho-D-ribosyl)glycinamide <=> N2-Formyl-N1-(5-phospho-D-ribosyl)glycinamide + H+ + 5,6,7,8-Tetrahydrofolate | cytosol | 2.1.2.2 | WP_018371331.1 | -
Phosphoribosylformylglycinamidine synthase | ATP + N2-Formyl-N1-(5-phospho-D-ribosyl)glycinamide + L-Glutamine + H2O => ADP + 2-(Formamido)-N1-(5-phospho-D-ribosyl)acetamidine + L-Glutamate + H+ + Phosphate | cytosol | 6.3.5.3 | WP_018371328.1 | -
Phosphoribosylaminoimidazolecarboxamide formyltransferase | 10-Formyltetrahydrofolate + 5-Amino-1-(5-Phospho-D-ribosyl)imidazole-4-carboxamide <=> 5-Formamido-1-(5-phospho-D-ribosyl)imidazole-4-carboxamide + 5,6,7,8-Tetrahydrofolate | cytosol | 2.1.2.3 | WP_018371333.1 | -
Orotidine-5'-phosphate decarboxylase | H+ + Orotidine 5'-phosphate => CO2 + UMP | cytosol | 4.1.1.23 | WP_018372417.1 | -
Phosphoribosylaminoimidazolesuccinocarboxamide synthase | 5-amino-1-(5-phospho-D-ribosyl)imidazole-4-carboxylate + L-Aspartate + ATP => (S)-2-[5-Amino-1-(5-phospho-D-ribosyl)imidazole-4-carboxamido]succinate + ADP + H+ + Phosphate | cytosol | 6.3.2.6 | WP_018371327.1 | -
Adenylosuccinate lyase | (S)-2-[5-Amino-1-(5-phospho-D-ribosyl)imidazole-4-carboxamido]succinate <=> 5-Amino-1-(5-Phospho-D-ribosyl)imidazole-4-carboxamide + Fumarate | cytosol | 4.3.2.2 | WP_018371577.1 | -
Adenylsuccinate lyase | N6-(1,2-Dicarboxyethyl)-AMP <=> AMP + Fumarate | cytosol | 4.3.2.2 | WP_018371577.1 | -
Fumarate dependent DHORD | (S)-Dihydroorotate + Fumarate => Orotate + Succinate | cytosol | 1.3.98.1 | WP_018370717.1 | -
Adenylosuccinate synthase | L-Aspartate + GTP + IMP => N6-(1,2-Dicarboxyethyl)-AMP + GDP + 2 H+ + Phosphate | cytosol | 6.3.4.4 | WP_018371045.1 | -
Guanylate kinase  GMPdATP | DATP + GMP <=> DADP + GDP | cytosol | 2.7.4.8 | WP_018371098.1 | -
GMP reductase | GMP + 2 H+ + NADPH => IMP + NADP+ + Ammonium | cytosol | 1.7.1.7 | WP_018371684.1 | -
IMP dehydrogenase | H2O + IMP + NAD+ => H+ + NADH + Xanthosine 5'-phosphate | cytosol | 1.1.1.205 | WP_018371065.1 | -
GMP synthase | ATP + L-Glutamine + H2O + Xanthosine 5'-phosphate => AMP + L-Glutamate + GMP + 2 H+ + Diphosphate | cytosol | 6.3.5.2 | WP_018371753.1 | -

Subsystem: Purine and Pyrimidine Biosynthesis